One subsystem of AGORA2 Escherichia coli FRIK523, a genome-scale metabolic model of Escherichia coli FRIK523, version 2.01: 12 reactions and 24 genes.

1. Alanyl Aminopeptidase (Cys-Gly), EC 3.4.11.1, 3.4.11.2, 3.4.11.23, 3.4.13.-, 3.4.13.18
   L-cysteinylglycine + H2O → L-cysteine + Glycine  (cytosol)
   Genes: (WP_001018194.1 or BC86_RS02200) or BC86_RS28475 or BC86_RS18245 or BC86_RS06825 or BC86_RS02755 or (BC86_RS29555 or BC86_RS29560) or (BC86_RS18930 or WP_000133587.1) or (BC86_RS28775 or BC86_RS29555 or BC86_RS29560)

2. Gamma-Glutamylcysteine Synthetase, EC 6.3.2.2
   ATP + L-cysteine + L-glutamate → ADP + gamma-L-Glutamyl-L-cysteine + H+ + phosphate  (cytosol)
   Genes: WP_000611787.1 or BC86_RS19720

3. Glutathione Synthetase, EC 6.3.2.3
   ATP + gamma-L-Glutamyl-L-cysteine + Glycine → ADP + Reduced glutathione + H+ + phosphate  (cytosol)
   Genes: BC86_RS21180 or WP_000593272.1

4. Glutathione: 15-HPETE oxidoreductase
   15(S)-HPETE(1-) + 2 Reduced glutathione ⇌ Oxidized glutathione + H2O + (15S)-15-Hydroxy-5,8,11-cis-13-trans-eicosatetraenoate  (cytosol)
   Genes: WP_001154193.1 or BC86_RS13710

5. glutathione disulfide reductase, EC 1.8.1.7
   2 Reduced glutathione + NADP+ ⇌ Oxidized glutathione + H+ + NADPH  (cytosol)
   Genes: BC86_RS24070

6. Glutathione Peroxidase, EC 1.11.1.9
   2 Reduced glutathione + Hydrogen peroxide → Oxidized glutathione + 2 H2O  (cytosol)
   Genes: (WP_001154193.1 or BC86_RS13710) or (BC86_RS13710 or WP_001154193.1)

7. Glutathione:poly(4-glutamyl-cysteinyl)glycine 4-glutamylcysteinyltransferase
   (gamma-Glutamylcysteine)n-glycine + Reduced glutathione ⇌ [Glu(-Cys)]n+1-Gly + Glycine  (cytosol)
   Genes: WP_000595064.1

8. 5-Oxoproline Amidohydrolase (ATP-Hydrolysing) (Ir), EC 3.5.2.9
   5-oxoprolinate + ATP + 2 H2O → ADP + L-glutamate + H+ + phosphate  (cytosol)
   Genes: WP_000105566.1 or BC86_RS21125

9. (5-Glutamyl)-peptide:amino-acid 5-glutamyltransferase, EC 2.3.2.2
   L-3-Cyanoalanine + L-glutamate + H+ ⇌ gamma-Glutamyl-beta-cyanoalanine + H2O  (cytosol)
   Genes: BC86_RS23660

10. (5-Glutamyl)-peptide:amino-acid 5-glutamyltransferase, EC 2.3.2.2
   L-3-Cyanoalanine + L-glutamate + 2 H+ → gamma-Glutamyl-3-aminopropiononitrile + CO2 + H2O  (cytosol)
   Genes: BC86_RS23660

11. Gamma-glutamyltransferase, EC 2.3.2.2
   L-cysteinylglycine + L-glutamate → Reduced glutathione + H2O  (cytosol)
   Genes: BC86_RS23660

12. trypanothione:hydroperoxide oxidoreductase
   N1,N8-Bis(glutathionyl)spermidine + Hydroperoxide ⇌ H2O + ROH + Trypanothione disulfide  (cytosol)
   Genes: WP_000152320.1 or WP_001068682.1

Subsystem: Glutathione metabolism